One subsystem of SRR9275517.asm1 (Gibbons-Lab/2021_microbiome_course_data), a genome-scale metabolic model of an organism or community that the file does not name: 4 reactions and 2 genes.
The model file names no subsystems; reactions are grouped by the subsystem or pathway that their identifiers have in BiGG, VMH, KEGG or MetaCyc, so a group may be only a fragment of its pathway.

1. Alpha-glucuronidase, de-branching xylan
   H2O + Xylan (4 backbone units, 1 glcur side chain) ⇌ D-Glucuronate + Xylotetraose  (cytosol)

2. Exo-xylosidase
   3 H2O + Xylotetraose ⇌ 4 D-Xylose  (cytosol)
   Genes: k141_24_198 or k141_24_201

3. Exo-xylosidase
   2 H2O + Xylotriose ⇌ 3 D-Xylose  (cytosol)
   Genes: k141_24_198 or k141_24_201

4. Exo-xylosidase
   H2O + Xylobiose ⇌ 2 D-Xylose  (cytosol)
   Genes: k141_24_198 or k141_24_201

Genes: k141_24_198, k141_24_201

Subsystem: Xylan Metabolism